One subsystem of Gut microbiome atlas model msp_1308, a genome-scale metabolic model of Turicibacter sanguinis 2 (metagenomic species pangenome msp_1308): 10 reactions.
The model file names no subsystems; reactions are grouped by the subsystem or pathway that their identifiers have in BiGG, VMH, KEGG or MetaCyc, so a group may be only a fragment of its pathway.

- L-Serine + indol => H2O + L-Tryptophan in the cytosol. L-Serine hydro-lyase (adding indoleglycerol-phosphate) (EC 4.2.1.20), no gene assigned.
- H2O + Phosphoenolpyruvate + D-Erythrose4-phosphate => Phosphate + H+ + DAHP in the cytosol. Phosphoenolpyruvate:D-erythrose-4-phosphate (EC 2.5.1.54, 4.1.2.15), no gene assigned.
- DAHP => Phosphate + H+ + 5-Dehydroquinate in the cytosol. 2-Dehydro-3-deoxy-D-arabino-heptonate 7-phosphate phosphate-lyase (EC 4.2.3.4, 4.6.1.3), no gene assigned.
- 5-Dehydroquinate => H2O + 3-Dehydroshikimate in the cytosol. 3-Dehydroquinate hydro-lyase (EC 4.2.1.10), no gene assigned.
- Glyceraldehyde3-phosphate + indol => Indoleglycerol phosphate in the cytosol. (1S,2R)-1-C-(indol-3-yl)glycerol 3-phosphate (EC 4.1.2.8, 4.2.1.20), no gene assigned.
- ATP + Shikimate => ADP + 3-phosphoshikimate in the cytosol. ATP:shikimate 3-phosphotransferase (EC 2.7.1.71), no gene assigned.
- Phosphoenolpyruvate + 3-phosphoshikimate <=> Phosphate + H+ + 5-O--1-Carboxyvinyl-3-phosphoshikimate in the cytosol. Phosphoenolpyruvate:3-phosphoshikimate (EC 2.5.1.19), no gene assigned.
- 5-O--1-Carboxyvinyl-3-phosphoshikimate => Phosphate + H+ + Chorismate in the cytosol. 5-O-(1-Carboxyvinyl)-3-phosphoshikimate phosphate-lyase (EC 4.2.3.5), no gene assigned.
- Chorismate => Prephenate in the cytosol. Chorismate pyruvatemutase (EC 5.4.99.5), no gene assigned.
- NAD + Prephenate => NADH + CO2 + p-hydroxyphenylpyruvate in the cytosol. Prephenate:NAD+ oxidoreductase(decarboxylating) (EC 1.3.1.12, 1.3.1.43, 1.3.1.52), no gene assigned.

Subsystem: Phenylalanine, tyrosine and tryptophan biosynthesis